One subsystem of KBase model GCF_001865855.1, a genome-scale metabolic model of Nocardia seriolae: 91 reactions and 24 genes.
The model file names no subsystems; reactions are grouped by the subsystem or pathway that their identifiers have in BiGG, VMH, KEGG or MetaCyc, so a group may be only a fragment of its pathway.

1. Lysophospholipase L1 (2-acylglycerophosphoethanolamine, n-C16:1) (periplasm), EC 3.1.1.5
   H2O + 1-Acyl-sn-glycero-3-phosphoethanolamine hexadec-9-enoyl <-> H+ + Glycerophosphoethanolamine + hexadecenoate  (cytosol)
   Genes: NS506_RS27325 and NS506_RS30935 and NS506_RS07905 and NS506_RS28005 and NS506_RS15195 and NS506_RS07895

2. Lysophospholipase L2 (2-acylglycerophosphoethanolamine, n-C12:0), EC 3.1.1.5
   H2O + 2-Acyl-sn-glycero-3-phosphoethanolamine dodecanoyl <-> H+ + Glycerophosphoethanolamine + ddca  (cytosol)
   Genes: NS506_RS15195 and NS506_RS30935 and NS506_RS07905 and NS506_RS28005 and NS506_RS27325 and NS506_RS07895

3. Lysophospholipase L1 (2-acylglycerophosphoethanolamine, n-C18:1) (periplasm), EC 3.1.1.5
   H2O + L-2-Lysophosphatidylethanolamine <-> H+ + Glycerophosphoethanolamine + octadecenoate  (cytosol)
   Genes: NS506_RS15195 and NS506_RS30935 and NS506_RS07905 and NS506_RS28005 and NS506_RS27325 and NS506_RS07895

4. Lysophospholipase L2 (2-acylglycerophosphoethanolamine, n-C16:0), EC 3.1.1.5
   H2O + 2-Acyl-sn-glycero-3-phosphoethanolamine (n-C16:0) <-> H+ + Palmitate + Glycerophosphoethanolamine  (cytosol)
   Genes: NS506_RS27325 and NS506_RS30935 and NS506_RS07905 and NS506_RS28005 and NS506_RS15195 and NS506_RS07895

5. Lysophospholipase L1 (2-acylglycerophosphotidate, n-C16:0) (periplasm), EC 3.1.1.5
   H2O + 1-hexadecanoyl-sn-glycerol 3-phosphate <-> 2 H+ + Glycerol-3-phosphate + Palmitate  (cytosol)
   Genes: NS506_RS27325 and NS506_RS30935 and NS506_RS07905 and NS506_RS28005 and NS506_RS15195 and NS506_RS07895

6. Lysophospholipase L2 (2-acylglycerophosphotidate, n-C12:0), EC 3.1.1.5
   H2O + 2-dodecanoyl-sn-glycerol 3-phosphate <-> 2 H+ + Glycerol-3-phosphate + ddca  (cytosol)
   Genes: NS506_RS27325 and NS506_RS30935 and NS506_RS07905 and NS506_RS28005 and NS506_RS15195 and NS506_RS07895

7. Lysophospholipase L1 (2-acylglycerophosphotidate, n-C12:0) (periplasm), EC 3.1.1.5
   H2O + 1-dodecanoyl-sn-glycerol 3-phosphate <-> H+ + Glycerol-3-phosphate + ddca  (cytosol)
   Genes: NS506_RS27325 and NS506_RS30935 and NS506_RS07905 and NS506_RS28005 and NS506_RS15195 and NS506_RS07895

8. Lysophospholipase L2 (2-acylglycerophosphotidate, n-C18:1), EC 3.1.1.5
   H2O + 2-octadec-11-enoyl-sn-glycerol 3-phosphate <-> 2 H+ + Glycerol-3-phosphate + octadecenoate  (cytosol)
   Genes: NS506_RS15195 and NS506_RS30935 and NS506_RS07905 and NS506_RS28005 and NS506_RS27325 and NS506_RS07895

9. Lysophospholipase L1 (2-acylglycerophosphotidate, n-C18:1) (periplasm), EC 3.1.1.5
   H2O + 1-octadec-11-enoyl-sn-glycerol 3-phosphate <-> 2 H+ + Glycerol-3-phosphate + octadecenoate  (cytosol)
   Genes: NS506_RS15195 and NS506_RS30935 and NS506_RS07905 and NS506_RS28005 and NS506_RS27325 and NS506_RS07895

10. sn-Glycerol-3-phosphate:NADP+ 2-oxidoreductase, EC 1.1.1.94
   NADP + Glycerol-3-phosphate <-> NADPH + H+ + Glycerone-phosphate  (cytosol)
   Genes: NS506_RS31875

11. sn-Glycerol-3-phosphate:NAD+ 2-oxidoreductase, EC 1.1.1.8, 1.1.1.94
   NAD + Glycerol-3-phosphate <-> NADH + H+ + Glycerone-phosphate  (cytosol)
   Genes: NS506_RS31875

12. glycerol-3-phosphate acyltransferase (C18:0), EC 2.3.1.15
   H+ + Glycerol-3-phosphate + Octadecanoyl-ACP -> ACP + 1-octadecanoyl-sn-glycerol 3-phosphate  (cytosol)
   Genes: NS506_RS37995 or NS506_RS35960

13. Lysophospholipase L1 (2-acylglycerophosphotidate, n-C18:0) (periplasm), EC 3.1.1.5
   H2O + 1-octadecanoyl-sn-glycerol 3-phosphate <-> H+ + Glycerol-3-phosphate + ocdca  (cytosol)
   Genes: NS506_RS27325 and NS506_RS30935 and NS506_RS07905 and NS506_RS28005 and NS506_RS15195 and NS506_RS07895

14. Phosphatidylglycerol synthase (n-C16:0), EC 2.7.8.5
   Glycerol-3-phosphate + CDP-1,2-dihexadecanoylglycerol <-> CMP + Phosphatidylglycerophosphate dihexadecanoyl  (cytosol)
   Genes: NS506_RS29770 and NS506_RS18820 and NS506_RS02790 and NS506_RS26000

15. Phosphatidylglycerol synthase (n-C18:1), EC 2.7.8.5
   Glycerol-3-phosphate + CDP-1,2-dioctadec-11-enoylglycerol <-> CMP + Phosphatidylglycerophosphate dioctadec-11-enoyl  (cytosol)
   Genes: NS506_RS29770 and NS506_RS18820 and NS506_RS02790 and NS506_RS26000

16. Lysophospholipase L2 (2-acylglycerophosphotidate, n-C18:0), EC 3.1.1.5
   H2O + 2-octadecanoyl-sn-glycerol 3-phosphate <-> 2 H+ + Glycerol-3-phosphate + ocdca  (cytosol)
   Genes: NS506_RS15195 and NS506_RS30935 and NS506_RS07905 and NS506_RS28005 and NS506_RS27325 and NS506_RS07895

17. Lysophospholipase L2 (2-acylglycerophosphotidate, n-C16:1), EC 3.1.1.5
   H2O + 2-hexadec-9-enoyl-sn-glycerol 3-phosphate <-> 2 H+ + Glycerol-3-phosphate + hexadecenoate  (cytosol)
   Genes: NS506_RS27325 and NS506_RS30935 and NS506_RS07905 and NS506_RS28005 and NS506_RS15195 and NS506_RS07895

18. glycerol-3-phosphate acyltransferase (C12:0), EC 2.3.1.15
   Glycerol-3-phosphate + Dodecanoyl-ACP -> ACP + 1-dodecanoyl-sn-glycerol 3-phosphate  (cytosol)
   Genes: NS506_RS37995 or NS506_RS35960

19. 1-tetradecanoyl-sn-glycerol 3-phosphate O-acyltransferase (n-C12:0), EC 2.3.1.51
   H+ + Dodecanoyl-ACP + 1-dodecanoyl-sn-glycerol 3-phosphate -> ACP + 1,2-didodecanoyl-sn-glycerol 3-phosphate  (cytosol)
   Genes: NS506_RS32390 and NS506_RS26860 and NS506_RS03605 and NS506_RS38000 and NS506_RS16115

20. CDP-diacylglycerol synthetase (n-C12:0), EC 2.7.7.41
   CTP + 1,2-didodecanoyl-sn-glycerol 3-phosphate <-> PPi + H+ + CDP-1,2-didodecanoylglycerol  (cytosol)
   Genes: NS506_RS31190

21. Phosphatidylserine syntase (n-C12:0), EC 2.7.8.8
   L-Serine + CDP-1,2-didodecanoylglycerol -> CMP + 2 H+ + phosphatidylserine didodecanoyl  (cytosol)
   Genes: NS506_RS01430

22. Phosphatidylserine decarboxylase (n-C12:0), EC 4.1.1.65
   2 H+ + phosphatidylserine didodecanoyl <-> CO2 + phosphatidylethanolamine didodecanoyl  (cytosol)
   Genes: NS506_RS01425

23. Phosphatidylglycerol synthase (n-C12:0), EC 2.7.8.5
   Glycerol-3-phosphate + CDP-1,2-didodecanoylglycerol <-> CMP + Phosphatidylglycerophosphate didodecanoyl  (cytosol)
   Genes: NS506_RS29770 and NS506_RS18820 and NS506_RS02790 and NS506_RS26000

24. Phosphatidylglycerol synthase (n-C18:0), EC 2.7.8.5
   Glycerol-3-phosphate + CDP-1,2-dioctadecanoylglycerol <-> CMP + Phosphatidylglycerophosphate dioctadecanoyl  (cytosol)
   Genes: NS506_RS29770 and NS506_RS18820 and NS506_RS26000 and NS506_RS02790

25. phosphatidylglycerol phosphate phosphatase (n-C18:0), EC 3.1.3.27
   H2O + Phosphatidylglycerophosphate dioctadecanoyl -> Phosphate + H+ + Phosphatidylglycerol dioctadecanoyl  (cytosol)

26. Lysophospholipase L2 (2-acylglycerophosphotidate, n-C16:0), EC 3.1.1.5
   H2O + 2-hexadecanoyl-sn-glycerol 3-phosphate <-> 2 H+ + Glycerol-3-phosphate + Palmitate  (cytosol)
   Genes: NS506_RS27325 and NS506_RS30935 and NS506_RS07905 and NS506_RS28005 and NS506_RS15195 and NS506_RS07895

27. glycerol-3-phosphate acyltransferase (C14:0), EC 2.3.1.15
   Glycerol-3-phosphate + Myristoyl-ACP -> ACP + 1-tetradecanoyl-sn-glycerol 3-phosphate  (cytosol)
   Genes: NS506_RS37995 or NS506_RS35960

28. 1-tetradecanoyl-sn-glycerol 3-phosphate O-acyltransferase (n-C14:0), EC 2.3.1.51
   H+ + Myristoyl-ACP + 1-tetradecanoyl-sn-glycerol 3-phosphate -> ACP + 1,2-ditetradecanoyl-sn-glycerol 3-phosphate  (cytosol)
   Genes: NS506_RS32390 and NS506_RS26860 and NS506_RS03605 and NS506_RS38000 and NS506_RS16115

29. CDP-diacylglycerol synthetase (n-C14:0), EC 2.7.7.41
   CTP + 1,2-ditetradecanoyl-sn-glycerol 3-phosphate <-> PPi + H+ + CDP-1,2-ditetradecanoylglycerol  (cytosol)
   Genes: NS506_RS31190

30. Phosphatidylserine syntase (n-C14:0), EC 2.7.8.8
   L-Serine + CDP-1,2-ditetradecanoylglycerol -> CMP + 2 H+ + phosphatidylserine ditetradecanoyl  (cytosol)
   Genes: NS506_RS01430

31. Phosphatidylserine decarboxylase (n-C14:0), EC 4.1.1.65
   2 H+ + phosphatidylserine ditetradecanoyl <-> CO2 + phosphatidylethanolamine ditetradecanoyl  (cytosol)
   Genes: NS506_RS01425

32. Phosphatidylglycerol synthase (n-C14:0), EC 2.7.8.5
   Glycerol-3-phosphate + CDP-1,2-ditetradecanoylglycerol <-> CMP + Phosphatidylglycerophosphate ditetradecanoyl  (cytosol)
   Genes: NS506_RS29770 and NS506_RS18820 and NS506_RS26000 and NS506_RS02790

33. Lysophospholipase L1 (2-acylglycerophosphotidate, n-C14:0) (periplasm), EC 3.1.1.5
   H2O + 1-tetradecanoyl-sn-glycerol 3-phosphate <-> H+ + Glycerol-3-phosphate + Myristic acid  (cytosol)
   Genes: NS506_RS15195 and NS506_RS30935 and NS506_RS07905 and NS506_RS28005 and NS506_RS27325 and NS506_RS07895

34. glycerol-3-phosphate acyltransferase (C18:1), EC 2.3.1.15
   2 H+ + Glycerol-3-phosphate + Octadecenoyl-ACP -> ACP + 1-octadec-11-enoyl-sn-glycerol 3-phosphate  (cytosol)
   Genes: NS506_RS37995 or NS506_RS35960

35. 1-octadec-7-enoyl-sn-glycerol 3-phosphate O-acyltransferase (n-C18:1), EC 2.3.1.51
   H+ + Octadecenoyl-ACP + 1-octadec-11-enoyl-sn-glycerol 3-phosphate -> ACP + 1,2-dioctadec-11-enoyl-sn-glycerol 3-phosphate  (cytosol)
   Genes: NS506_RS16115 and NS506_RS26860 and NS506_RS03605 and NS506_RS38000 and NS506_RS32390

36. CDP-diacylglycerol synthetase (n-C18:1), EC 2.7.7.41
   CTP + 1,2-dioctadec-11-enoyl-sn-glycerol 3-phosphate <-> PPi + H+ + CDP-1,2-dioctadec-11-enoylglycerol  (cytosol)
   Genes: NS506_RS31190

37. Phosphatidylserine syntase (n-C18:1), EC 2.7.8.8
   L-Serine + CDP-1,2-dioctadec-11-enoylglycerol -> CMP + 2 H+ + phosphatidylserine dioctadec-11-enoyl  (cytosol)
   Genes: NS506_RS01430

38. Phosphatidylserine decarboxylase (n-C18:1), EC 4.1.1.65
   2 H+ + phosphatidylserine dioctadec-11-enoyl <-> CO2 + phosphatidylethanolamine dioctadec-11-enoyl  (cytosol)
   Genes: NS506_RS01425

39. Phosphatidylglycerol synthase (n-C14:1), EC 2.7.8.5
   Glycerol-3-phosphate + CDP-1,2-ditetradec-7-enoylglycerol <-> CMP + Phosphatidylglycerophosphate ditetradec-7-enoyl  (cytosol)
   Genes: NS506_RS29770 and NS506_RS18820 and NS506_RS02790 and NS506_RS26000

40. Lysophospholipase L2 (2-acylglycerophosphotidate, n-C14:0), EC 3.1.1.5
   H2O + 2-tetradecanoyl-sn-glycerol 3-phosphate <-> 2 H+ + Glycerol-3-phosphate + Myristic acid  (cytosol)
   Genes: NS506_RS15195 and NS506_RS30935 and NS506_RS07905 and NS506_RS28005 and NS506_RS27325 and NS506_RS07895

41. glycerol-3-phosphate acyltransferase (C14:1), EC 2.3.1.15
   2 H+ + Glycerol-3-phosphate + Tetradecenoyl-ACP -> ACP + 1-tetradec-7-enoyl-sn-glycerol 3-phosphate  (cytosol)
   Genes: NS506_RS37995 or NS506_RS35960

42. Lysophospholipase L1 (2-acylglycerophosphotidate, n-C14:1) (periplasm), EC 3.1.1.5
   H2O + 1-tetradec-7-enoyl-sn-glycerol 3-phosphate -> 2 H+ + Glycerol-3-phosphate + tetradecenoate  (cytosol)
   Genes: NS506_RS27325 and NS506_RS30935 and NS506_RS07905 and NS506_RS28005 and NS506_RS15195 and NS506_RS07895

43. glycerol-3-phosphate acyltransferase (C16:1), EC 2.3.1.15
   2 H+ + Glycerol-3-phosphate + Hexadecenoyl-ACP -> ACP + 1-hexadec-9-enoyl-sn-glycerol 3-phosphate  (cytosol)
   Genes: NS506_RS37995 or NS506_RS35960

44. 1-hexadec-7-enoyl-sn-glycerol 3-phosphate O-acyltransferase (n-C16:1), EC 2.3.1.51
   H+ + Hexadecenoyl-ACP + 1-hexadec-9-enoyl-sn-glycerol 3-phosphate -> ACP + 1,2-dihexadec-9-enoyl-sn-glycerol 3-phosphate  (cytosol)
   Genes: NS506_RS16115 and NS506_RS26860 and NS506_RS03605 and NS506_RS38000 and NS506_RS32390

45. CDP-diacylglycerol synthetase (n-C16:1), EC 2.7.7.41
   CTP + 1,2-dihexadec-9-enoyl-sn-glycerol 3-phosphate <-> PPi + H+ + CDP-1,2-dihexadec-9-enoylglycerol  (cytosol)
   Genes: NS506_RS31190

46. Phosphatidylserine syntase (n-C16:1), EC 2.7.8.8
   L-Serine + CDP-1,2-dihexadec-9-enoylglycerol -> CMP + 2 H+ + phosphatidylserine dihexadec-9-enoyl  (cytosol)
   Genes: NS506_RS01430

47. Phosphatidylserine decarboxylase (n-C16:1), EC 4.1.1.65
   2 H+ + phosphatidylserine dihexadec-9-enoyl <-> CO2 + phosphatidylethanolamine dihexadec-9enoyl  (cytosol)
   Genes: NS506_RS01425

48. Phosphatidylglycerol synthase (n-C16:1), EC 2.7.8.5
   Glycerol-3-phosphate + CDP-1,2-dihexadec-9-enoylglycerol <-> CMP + Phosphatidylglycerophosphate dihexadec-9-enoyl  (cytosol)
   Genes: NS506_RS29770 and NS506_RS18820 and NS506_RS02790 and NS506_RS26000

49. Lysophospholipase L1 (2-acylglycerophosphotidate, n-C16:1) (periplasm), EC 3.1.1.5
   H2O + 1-hexadec-9-enoyl-sn-glycerol 3-phosphate <-> 2 H+ + Glycerol-3-phosphate + hexadecenoate  (cytosol)
   Genes: NS506_RS15195 and NS506_RS30935 and NS506_RS07905 and NS506_RS28005 and NS506_RS27325 and NS506_RS07895

50. glycerol-3-phosphate acyltransferase (C16:0), EC 2.3.1.15
   2 H+ + Glycerol-3-phosphate + Palmitoyl-ACP -> ACP + 1-hexadecanoyl-sn-glycerol 3-phosphate  (cytosol)
   Genes: NS506_RS37995 or NS506_RS35960

51. 1-hexadecanoyl-sn-glycerol 3-phosphate O-acyltransferase (n-C16:0), EC 2.3.1.51
   H+ + Palmitoyl-ACP + 1-hexadecanoyl-sn-glycerol 3-phosphate -> ACP + 1,2-dihexadecanoyl-sn-glycerol 3-phosphate  (cytosol)
   Genes: NS506_RS32390 and NS506_RS26860 and NS506_RS03605 and NS506_RS38000 and NS506_RS16115

52. CDP-diacylglycerol synthetase (n-C16:0), EC 2.7.7.41
   CTP + 1,2-dihexadecanoyl-sn-glycerol 3-phosphate <-> PPi + H+ + CDP-1,2-dihexadecanoylglycerol  (cytosol)
   Genes: NS506_RS31190

53. Phosphatidylserine syntase (n-C16:0), EC 2.7.8.8
   L-Serine + CDP-1,2-dihexadecanoylglycerol -> CMP + 2 H+ + phosphatidylserine dihexadecanoyl  (cytosol)
   Genes: NS506_RS01430

54. Phosphatidylserine decarboxylase (n-C16:0), EC 4.1.1.65
   2 H+ + phosphatidylserine dihexadecanoyl <-> CO2 + phosphatidylethanolamine dihexadecanoyl  (cytosol)
   Genes: NS506_RS01425

55. Lysophospholipase L1 (2-acylglycerophosphoglycerol, n-C16:1) (periplasm), EC 3.1.1.5
   H2O + 1-Acyl-sn-glycero-3-phosphoglycerol hexadec-9-enoyl <-> H+ + Glycerophosphoglycerol + hexadecenoate  (cytosol)
   Genes: NS506_RS27325 and NS506_RS30935 and NS506_RS07905 and NS506_RS28005 and NS506_RS15195 and NS506_RS07895

56. Glycerophosphodiester phosphodiesterase (Glycerophosphoglycerol), EC 3.1.4.46
   H2O + Glycerophosphoglycerol -> H+ + Glycerol-3-phosphate + Glycerol  (cytosol)
   Genes: NS506_RS10140 and NS506_RS36660

57. Lysophospholipase L2 (2-acylglycerophosphoglycerol, n-C12:0), EC 3.1.1.5
   H2O + 2-Acyl-sn-glycero-3-phosphoglycerol dodecanoyl <-> H+ + ddca + Glycerophosphoglycerol  (cytosol)
   Genes: NS506_RS15195 and NS506_RS30935 and NS506_RS07905 and NS506_RS28005 and NS506_RS27325 and NS506_RS07895

58. Lysophospholipase L1 (2-acylglycerophosphoethanolamine, n-C12:0) (periplasm), EC 3.1.1.5
   H2O + 1-Acyl-sn-glycero-3-phosphoethanolamine dodecanoyl <-> H+ + Glycerophosphoethanolamine + ddca  (cytosol)
   Genes: NS506_RS27325 and NS506_RS30935 and NS506_RS07905 and NS506_RS28005 and NS506_RS15195 and NS506_RS07895

59. Lysophospholipase L2 (2-acylglycerophosphoethanolamine, n-C18:1), EC 3.1.1.5
   H2O + 2-Acyl-sn-glycero-3-phosphoethanolamine octadec-11-enoyl <-> H+ + Glycerophosphoethanolamine + octadecenoate  (cytosol)
   Genes: NS506_RS15195 and NS506_RS30935 and NS506_RS07905 and NS506_RS28005 and NS506_RS27325 and NS506_RS07895

60. Lysophospholipase L2 (2-acylglycerophosphoethanolamine, n-C14:0), EC 3.1.1.5
   H2O + 2-Acyl-sn-glycero-3-phosphoethanolamine tetradecanoyl <-> H+ + Glycerophosphoethanolamine + Myristic acid  (cytosol)
   Genes: NS506_RS15195 and NS506_RS30935 and NS506_RS07905 and NS506_RS28005 and NS506_RS27325 and NS506_RS07895

61. Lysophospholipase L2 (2-acylglycerophosphoethanolamine, n-C18:0), EC 3.1.1.5
   H2O + 2-Acyl-sn-glycero-3-phosphoethanolamine (n-C18:0) <-> H+ + Glycerophosphoethanolamine + ocdca  (cytosol)
   Genes: NS506_RS15195 and NS506_RS30935 and NS506_RS07905 and NS506_RS28005 and NS506_RS27325 and NS506_RS07895

62. Lysophospholipase L1 (2-acylglycerophosphoethanolamine, n-C14:0) (periplasm), EC 3.1.1.5
   H2O + 1-Acyl-sn-glycero-3-phosphoethanolamine tetradecanoyl <-> H+ + Glycerophosphoethanolamine + Myristic acid  (cytosol)
   Genes: NS506_RS27325 and NS506_RS30935 and NS506_RS07905 and NS506_RS28005 and NS506_RS15195 and NS506_RS07895

63. sn-Glycero-3-phosphoethanolamine glycerophosphohydrolase, EC 3.1.4.2, 3.1.4.46
   H2O + Glycerophosphoethanolamine -> H+ + Glycerol-3-phosphate + Aminoethanol  (cytosol)
   Genes: NS506_RS10140 and NS506_RS36660

64. ethanolamine ammonia-lyase (acetaldehyde-forming), EC 4.3.1.7
   Aminoethanol -> NH3 + Acetaldehyde  (cytosol)
   Genes: NS506_RS28610

65. Lysophospholipase L1 (2-acylglycerophosphoethanolamine, n-C16:0) (periplasm), EC 3.1.1.5
   H2O + 1-Acyl-sn-glycero-3-phosphoethanolamine hexadecanoyl <-> H+ + Palmitate + Glycerophosphoethanolamine  (cytosol)
   Genes: NS506_RS27325 and NS506_RS30935 and NS506_RS07905 and NS506_RS28005 and NS506_RS15195 and NS506_RS07895

66. Lysophospholipase L1 (2-acylglycerophosphoglycerol, n-C16:0) (periplasm), EC 3.1.1.5
   H2O + 1-Acyl-sn-glycero-3-phosphoglycerol hexadecanoyl <-> H+ + Palmitate + Glycerophosphoglycerol  (cytosol)
   Genes: NS506_RS15195 and NS506_RS30935 and NS506_RS07905 and NS506_RS28005 and NS506_RS27325 and NS506_RS07895

67. Lysophospholipase L2 (2-acylglycerophosphoglycerol, n-C16:0), EC 3.1.1.5
   H2O + 2-Acyl-sn-glycero-3-phosphoglycerol hexadecanoyl <-> H+ + Palmitate + Glycerophosphoglycerol  (cytosol)
   Genes: NS506_RS27325 and NS506_RS30935 and NS506_RS07905 and NS506_RS28005 and NS506_RS15195 and NS506_RS07895

68. Lysophospholipase L1 (2-acylglycerophosphoglycerol, n-C18:0) (periplasm), EC 3.1.1.5
   H2O + 1-Acyl-sn-glycero-3-phosphoglycerol octadecanoyl <-> H+ + ocdca + Glycerophosphoglycerol  (cytosol)
   Genes: NS506_RS15195 and NS506_RS30935 and NS506_RS07905 and NS506_RS28005 and NS506_RS27325 and NS506_RS07895

69. Lysophospholipase L2 (2-acylglycerophosphoglycerol, n-C18:0), EC 3.1.1.5
   H2O + 2-Acyl-sn-glycero-3-phosphoglycerol octadecanoyl <-> H+ + ocdca + Glycerophosphoglycerol  (cytosol)
   Genes: NS506_RS27325 and NS506_RS30935 and NS506_RS07905 and NS506_RS28005 and NS506_RS15195 and NS506_RS07895

70. Lysophospholipase L1 (2-acylglycerophosphoglycerol, n-C14:1) (periplasm), EC 3.1.1.5
   H2O + 1-Acyl-sn-glycero-3-phosphoglycerol tetradec-7-enoyl <-> H+ + Glycerophosphoglycerol + tetradecenoate  (cytosol)
   Genes: NS506_RS15195 and NS506_RS30935 and NS506_RS07905 and NS506_RS28005 and NS506_RS27325 and NS506_RS07895

71. Lysophospholipase L2 (2-acylglycerophosphoglycerol, n-C14:0), EC 3.1.1.5
   H2O + 2-Acyl-sn-glycero-3-phosphoglycerol tetradecanoyl <-> H+ + Glycerophosphoglycerol + Myristic acid  (cytosol)
   Genes: NS506_RS15195 and NS506_RS30935 and NS506_RS07905 and NS506_RS28005 and NS506_RS27325 and NS506_RS07895

72. Lysophospholipase L2 (2-acylglycerophosphoglycerol, n-C18:1), EC 3.1.1.5
   H2O + 2-Acyl-sn-glycero-3-phosphoglycerol octadec-11-enoyl <-> H+ + Glycerophosphoglycerol + octadecenoate  (cytosol)
   Genes: NS506_RS27325 and NS506_RS30935 and NS506_RS07905 and NS506_RS28005 and NS506_RS15195 and NS506_RS07895

73. Lysophospholipase L1 (2-acylglycerophosphoglycerol, n-C12:0) (periplasm), EC 3.1.1.5
   H2O + 1-Acyl-sn-glycero-3-phosphoglycerol dodecanoyl <-> H+ + ddca + Glycerophosphoglycerol  (cytosol)
   Genes: NS506_RS15195 and NS506_RS30935 and NS506_RS07905 and NS506_RS28005 and NS506_RS27325 and NS506_RS07895

74. Lysophospholipase L1 (2-acylglycerophosphoglycerol, n-C14:0) (periplasm), EC 3.1.1.5
   H2O + 1-Acyl-sn-glycero-3-phosphoglycerol tetradecanoyl <-> H+ + Glycerophosphoglycerol + Myristic acid  (cytosol)
   Genes: NS506_RS15195 and NS506_RS30935 and NS506_RS07905 and NS506_RS28005 and NS506_RS27325 and NS506_RS07895

75. Lysophospholipase L1 (2-acylglycerophosphoglycerol, n-C18:1) (periplasm), EC 3.1.1.5
   H2O + 1-Acyl-sn-glycero-3-phosphoglycerol octadec-11-enoyl <-> H+ + Glycerophosphoglycerol + octadecenoate  (cytosol)
   Genes: NS506_RS27325 and NS506_RS30935 and NS506_RS07905 and NS506_RS28005 and NS506_RS15195 and NS506_RS07895

76. Lysophospholipase L2 (2-acylglycerophosphoglycerol, n-C16:1), EC 3.1.1.5
   H2O + 2-Acyl-sn-glycero-3-phosphoglycerol hexadec-9-enoyl <-> H+ + Glycerophosphoglycerol + hexadecenoate  (cytosol)
   Genes: NS506_RS27325 and NS506_RS30935 and NS506_RS07905 and NS506_RS28005 and NS506_RS15195 and NS506_RS07895

77. Lysophospholipase L2 (2-acylglycerophosphoethanolamine, n-C16:1), EC 3.1.1.5
   H2O + 2-Acyl-sn-glycero-3-phosphoethanolamine hexadec-9-enoyl <-> H+ + Glycerophosphoethanolamine + hexadecenoate  (cytosol)
   Genes: NS506_RS15195 and NS506_RS30935 and NS506_RS07905 and NS506_RS28005 and NS506_RS27325 and NS506_RS07895

78. Lysophospholipase L1 (2-acylglycerophosphoethanolamine, n-C14:1) (periplasm), EC 3.1.1.5
   H2O + 1-Acyl-sn-glycero-3-phosphoethanolamine tetradec-7-enoyl <-> H+ + Glycerophosphoethanolamine + tetradecenoate  (cytosol)
   Genes: NS506_RS27325 and NS506_RS30935 and NS506_RS07905 and NS506_RS28005 and NS506_RS15195 and NS506_RS07895

79. 1-tetradec-7-enoyl-sn-glycerol 3-phosphate O-acyltransferase (n-C14:1), EC 2.3.1.51
   H+ + Tetradecenoyl-ACP + 1-tetradec-7-enoyl-sn-glycerol 3-phosphate -> ACP + 1,2-ditetradec-7-enoyl-sn-glycerol 3-phosphate  (cytosol)
   Genes: NS506_RS16115 and NS506_RS26860 and NS506_RS03605 and NS506_RS38000 and NS506_RS32390

80. CDP-diacylglycerol synthetase (n-C14:1), EC 2.7.7.41
   CTP + 1,2-ditetradec-7-enoyl-sn-glycerol 3-phosphate <-> PPi + H+ + CDP-1,2-ditetradec-7-enoylglycerol  (cytosol)
   Genes: NS506_RS31190

81. Phosphatidylserine syntase (n-C14:1), EC 2.7.8.8
   L-Serine + CDP-1,2-ditetradec-7-enoylglycerol -> CMP + 2 H+ + phosphatidylserine ditetradec-7-enoyl  (cytosol)
   Genes: NS506_RS01430

82. Phosphatidylserine decarboxylase (n-C14:1), EC 4.1.1.65
   2 H+ + phosphatidylserine ditetradec-7-enoyl <-> CO2 + phosphatidylethanolamine ditetradec-7-enoyl  (cytosol)
   Genes: NS506_RS01425

83. 1-octadecanoyl-sn-glycerol 3-phosphate O-acyltransferase (n-C18:0), EC 2.3.1.51
   2 H+ + Octadecanoyl-ACP + 1-octadecanoyl-sn-glycerol 3-phosphate -> ACP + 1,2-dioctadecanoyl-sn-glycerol 3-phosphate  (cytosol)
   Genes: NS506_RS16115 and NS506_RS26860 and NS506_RS03605 and NS506_RS38000 and NS506_RS32390

84. CDP-diacylglycerol synthetase (n-C18:0), EC 2.7.7.41
   CTP + 1,2-dioctadecanoyl-sn-glycerol 3-phosphate <-> PPi + H+ + CDP-1,2-dioctadecanoylglycerol  (cytosol)
   Genes: NS506_RS31190

85. Phosphatidylserine syntase (n-C18:0), EC 2.7.8.8
   L-Serine + CDP-1,2-dioctadecanoylglycerol -> CMP + 2 H+ + phosphatidylserine dioctadecanoyl  (cytosol)
   Genes: NS506_RS01430

86. Phosphatidylserine decarboxylase (n-C18:0), EC 4.1.1.65
   2 H+ + phosphatidylserine dioctadecanoyl <-> CO2 + phosphatidylethanolamine dioctadecanoyl  (cytosol)
   Genes: NS506_RS01425

87. sn-Glycero-3-phosphocholine glycerophosphohydrolase, EC 3.1.4.2, 3.1.4.46
   H2O + Glycerophosphocholine -> H+ + Glycerol-3-phosphate + Choline  (cytosol)
   Genes: NS506_RS10140 and NS506_RS36660

88. Lysophospholipase L2 (2-acylglycerophosphoglycerol, n-C14:1), EC 3.1.1.5
   H2O + 2-Acyl-sn-glycero-3-phosphoglycerol tetradec-7-enoyl -> H+ + Glycerophosphoglycerol + tetradecenoate  (cytosol)
   Genes: NS506_RS27325 and NS506_RS30935 and NS506_RS07905 and NS506_RS28005 and NS506_RS15195 and NS506_RS07895

89. Lysophospholipase L2 (2-acylglycerophosphoethanolamine, n-C14:1), EC 3.1.1.5
   H2O + 2-Acyl-sn-glycero-3-phosphoethanolamine tetradec-7-enoyl -> H+ + Glycerophosphoethanolamine + tetradecenoate  (cytosol)
   Genes: NS506_RS15195 and NS506_RS30935 and NS506_RS07905 and NS506_RS28005 and NS506_RS27325 and NS506_RS07895

90. Lysophospholipase L1 (2-acylglycerophosphoethanolamine, n-C18:0) (periplasm), EC 3.1.1.5
   H2O + H+ + L-2-Lysophosphatidylethanolamine -> Glycerophosphoethanolamine + ocdca  (cytosol)
   Genes: NS506_RS27325 and NS506_RS30935 and NS506_RS07905 and NS506_RS28005 and NS506_RS15195 and NS506_RS07895

91. Lysophospholipase L2 (2-acylglycerophosphotidate, n-C14:1), EC 3.1.1.5
   H2O + 2-tetradec-7-enoyl-sn-glycerol 3-phosphate -> 2 H+ + Glycerol-3-phosphate + tetradecenoate  (cytosol)
   Genes: NS506_RS15195 and NS506_RS30935 and NS506_RS07905 and NS506_RS28005 and NS506_RS27325 and NS506_RS07895

Subsystem: Glycerophospholipid metabolism